Methionine Metabolism in an organism or community that the file does not name
Subsystem of iEco1053_core (laurashub/BMI206IndividualProject), a genome-scale metabolic model of an organism or community that the file does not name. It holds 12 reactions and 13 genes.

1. S-adenosylhomocysteine nucleosidase (r_AHCYSNS), EC 3.2.2.9
   S-Adenosyl-L-homocysteine + H2O -> Adenine + S-Ribosyl-L-homocysteine  (cytosol)
   Genes: ABE221

2. S-ribosylhomocysteine cleavage enzyme (r_RHCCE)
   S-Ribosyl-L-homocysteine -> 4,5-dihydroxy-2,3-pentanedione + L-Homocysteine  (cytosol)
   Genes: ABE228A

3. 4,5-dihydroxy-2,3-pentanedione cyclization (spontaneous) (r_DHPTDCS)
   4,5-dihydroxy-2,3-pentanedione -> H2O + 4-hydroxy-5-methyl-3(2H)-furanone  (cytosol)
   Genes: none (spontaneous)

4. methionine synthase (r_METS), EC 2.1.1.13
   5-Methyltetrahydrofolate + L-Homocysteine -> H+ + L-Methionine + 5,6,7,8-Tetrahydrofolate  (cytosol)
   Genes: (ABE3354) or (ABE30e8)

5. methionine adenosyltransferase (r_METAT), EC 2.5.1.6
   ATP + H2O + L-Methionine -> S-Adenosyl-L-methionine + Phosphate + Diphosphate  (cytosol)
   Genes: ABE25b2

6. methionine oxidation (spontaneous) (r_METOX1S)
   Hydrogen peroxide + L-Methionine -> H2O + L-Methionine Sulfoxide  (cytosol)
   Genes: none (spontaneous)

7. L-methionine-S-oxide reductase (r_METSOXR1), EC 1.8.4.5
   L-Methionine Sulfoxide + Reduced thioredoxin -> H2O + L-Methionine + Oxidized thioredoxin  (cytosol)
   Genes: (ABE2135 and ABE35ec) or (ABE3045 and ABE35ec)

8. methionine oxidation 2 (spontaneous) (r_METOX2S)
   Hydrogen peroxide + L-Methionine -> H2O + L-methionine-R-sulfoxide  (cytosol)
   Genes: none (spontaneous)

9. L-methionine-R-sulfoxide reductase (r_METSOXR2)
   L-methionine-R-sulfoxide + Reduced thioredoxin -> H2O + L-Methionine + Oxidized thioredoxin  (cytosol)
   Genes: (ABE171c and ABE2135) or (ABE171c and ABE3045)

10. homoserine O-succinyltransferase (r_HSST), EC 2.3.1.46
   L-Homoserine + Succinyl-CoA -> Coenzyme A + O-Succinyl-L-homoserine  (cytosol)
   Genes: ABE3341

11. O-succinylhomoserine lyase (L-cysteine) (r_SHSL1), EC 4.2.99.9
   L-Cysteine + O-Succinyl-L-homoserine -> L-Cystathionine + H+ + Succinate  (cytosol)
   Genes: ABE3257

12. cystathionine b-lyase (r_CYSTL), EC 4.4.1.8
   L-Cystathionine + H2O -> L-Homocysteine + Ammonium + Pyruvate  (cytosol)
   Genes: (ABE1538) or (ABE2696)

Genes: ABE221, ABE1538, ABE2696, ABE3341, ABE25b2, ABE3354, ABE30e8, ABE2135, ABE35ec, ABE3045, ABE171c, ABE228A, ABE3257